Biotin metabolism in Homo sapiens
Subsystem of ecModel (SysBioChalmers/EnzymeConstrained_humanModels), a genome-scale metabolic model of Homo sapiens. It holds 9 reactions and 3 genes.

reaction | equation | compartment | EC | gene rule | PMID
(No1) | biocytin [nucleus] + H2O [nucleus] + 0.00072464 prot_P43251 [extracellular] => biotin [nucleus] + lysine [nucleus] | several | - | BTD | -
(No1) | biocytin + H2O + 0.00072464 prot_P43251 => biotin + lysine | extracellular | - | BTD | -
HMR_7669 | m00185c + lysine => apoC-lys + H2O | cytosol | - | - | -
(No1) | apoC-lys [cytosol] + biotinyl-5-AMP [cytosol] + 0.1634 prot_P50747 [extracellular] => AMP [cytosol] + apoC-lys [cytosol] | several | - | HLCS | -
HMR_7671 | apoC-lys + H2O => m00185c + biocytin | cytosol | 3.4.-.- | - | -
(No1) | biocytin [cytosol] + H2O [cytosol] + 0.00072464 prot_P43251 [extracellular] => biotin [cytosol] + lysine [cytosol] | several | - | BTD | -
(No1) | ATP [cytosol] + biotin [cytosol] + 6.1728e-10 prot_P50747 [extracellular] => biotinyl-5-AMP [cytosol] + PPi [cytosol] | several | - | HLCS | -
(No1) | apoC-lys [cytosol] + ATP [cytosol] + HCO3- [cytosol] + 0.0017921 prot_O00763 [extracellular] => ADP [cytosol] + carboxybiotin-carboxyl-carrier [cytosol] + Pi [cytosol] | several | - | ACACB | -
(No1) | acetyl-CoA [cytosol] + carboxybiotin-carboxyl-carrier [cytosol] + H+ [cytosol] + 2.354e-05 prot_O00763 [extracellular] => apoC-lys [cytosol] + malonyl-CoA [cytosol] | several | - | ACACB | -

Genes: BTD, HLCS, ACACB